Anabaena_variabilis_ATCC_29413_net_KBase_model (jackmeersman/ComputationalBiologyResearch): Nicotinate and nicotinamide metabolism
Organism: Trichormus variabilis ATCC 29413
15 reactions and 19 genes.
The model file names no subsystems; reactions are grouped by the subsystem or pathway that their identifiers have in BiGG, VMH, KEGG or MetaCyc, so a group may be only a fragment of its pathway.

1. Nicotinamide amidohydrolase, EC 3.5.1.19, 3.5.1.4
   H2O + Nicotinamide => NH3 + Niacin  (cytosol_0)
   Genes: kb|g.472.peg.890

2. Nicotinate D ribonucleotide diphosphate phosphoribosyltransferase, EC 2.4.2.11
   PPi + Nicotinate ribonucleotide <=> PRPP + Niacin  (cytosol_0)
   Genes: kb|g.472.peg.450

3. Nicotinate nucleotide pyrophosphate phosphoribosyltransferase carboxylating, EC 2.4.2.19
   H+ + PRPP + Quinolinate => CO2 + PPi + Nicotinate ribonucleotide  (cytosol_0)
   Genes: kb|g.472.peg.2478

4. Nicotinate D-ribonucleotide phosphohydrolase, EC 3.1.3.5
   H2O + Nicotinate ribonucleotide => Phosphate + Nicotinate D-ribonucleoside  (cytosol_0)
   Genes: kb|g.472.peg.4413

5. ATP:nicotinamide-nucleotide adenylyltransferase, EC 2.7.7.1, 2.7.7.18
   ATP + Nicotinate ribonucleotide <=> PPi + Deamido-NAD  (cytosol_0)
   Genes: ((kb|g.472.peg.1927 or kb|g.472.peg.863)) or ((kb|g.472.peg.4892 or kb|g.472.peg.125 or kb|g.472.peg.3768)) or ((kb|g.472.peg.863 or kb|g.472.peg.1927))

6. Deamido-NAD+:L-glutamine amido-ligase (AMP-forming), EC 6.3.5.1
   H2O + ATP + L-Glutamine + Deamido-NAD => NAD + PPi + AMP + L-Glutamate + 2 H+  (cytosol_0)
   Genes: kb|g.472.peg.428

7. deamido NAD ammonia ligase AMP forming, EC 6.3.1.5, 6.3.5.1
   ATP + NH3 + Deamido-NAD => NAD + PPi + AMP + 2 H+  (cytosol_0)
   Genes: kb|g.472.peg.428

8. NADPH:NAD+ oxidoreductase (B-specific), EC 1.6.1.1, 1.6.1.2, 1.6.1.3
   NAD + NADPH <=> NADH + NADP  (cytosol_0)
   Genes: ((kb|g.472.peg.3966 or kb|g.472.peg.3295)) or ((kb|g.472.peg.3825))

9. ATP:NAD+ 2'-phosphotransferase, EC 2.7.1.23
   ATP + NAD <=> NADP + ADP + H+  (cytosol_0)
   Genes: kb|g.472.peg.2100 or kb|g.472.peg.872

10. 2,6-dihydroxypseudooxynicotinehydrolase, EC 3.7.1.-, 3.7.1.19
   H2O + 2,6-Dihydroxypseudooxynicotine <=> H+ + 2,6-Dihydroxypyridine + 4-Methylaminobutyrate  (cytosol_0)
   Genes: kb|g.472.peg.900

11. L aspartate oxygen oxidoreductase, EC 1.4.3.16
   O2 + L-Aspartate => H2O2 + H+ + Iminoaspartate  (cytosol_0)
   Genes: kb|g.472.peg.5116

12. glycerone phosphate iminosuccinate alkyltransferase cyclizing, EC 2.5.1.72
   Glycerone-phosphate + Iminoaspartate => 2 H2O + Phosphate + Quinolinate  (cytosol_0)
   Genes: kb|g.472.peg.2236

13. Nicotinamide ribonucleotide phosphohydrolase, EC 3.1.3.5
   H2O + Nicotinamide ribonucleotide => Phosphate + N-Ribosylnicotinamide  (cytosol_0)
   Genes: kb|g.472.peg.4413

14. ATP:N-ribosylnicotinamide 5'-phosphotransferase, EC 2.7.1.22
   ATP + N-Ribosylnicotinamide <=> ADP + H+ + Nicotinamide ribonucleotide  (cytosol_0)
   Genes: kb|g.472.peg.159

15. ATP:nicotinamide-nucleotide adenylyltransferase, EC 2.7.7.1, 2.7.7.18
   ATP + Nicotinamide ribonucleotide <=> NAD + PPi  (cytosol_0)
   Genes: ((kb|g.472.peg.125 or kb|g.472.peg.3768 or kb|g.472.peg.4892)) or ((kb|g.472.peg.1927 or kb|g.472.peg.863))

Genes: kb|g.472.peg.2236, kb|g.472.peg.4413, kb|g.472.peg.428, kb|g.472.peg.2478, kb|g.472.peg.890, kb|g.472.peg.1927, kb|g.472.peg.863, kb|g.472.peg.4892, kb|g.472.peg.125, kb|g.472.peg.3768, kb|g.472.peg.3966, kb|g.472.peg.3295, kb|g.472.peg.3825, kb|g.472.peg.450, kb|g.472.peg.159, kb|g.472.peg.2100, kb|g.472.peg.872, kb|g.472.peg.900, kb|g.472.peg.5116